Polyketide sugar unit biosynthesis in Shigella boydii serotype 4 (strain Sb227)
Subsystem of Path2Models BMID000000141390, a genome-scale metabolic model of Shigella boydii serotype 4 (strain Sb227). It holds 4 reactions and 12 genes.
The model assigns no subsystems; reactions are grouped by the KEGG pathway of their KEGG reaction, so a group may be only a fragment of its pathway. Arrows are two-way because the pipeline did not curate directions.

1. dTDP-6-deoxy-L-talose:NADP+ 4-oxidoreductase, EC 1.1.1.133, 1.1.1.134
   H(+) + dTDP-4-dehydro-6-deoxy-L-mannose(2-) + NADPH <=> NADP(+) + dTDP-6-deoxy-beta-L-mannose  (intracellular)
   Genes: SBO_0867 or MetaCyc_GJFL_864_MONOMER
   KEGG R02776, R02777

2. dTDP-4-dehydro-6-deoxy-D-glucose 3,5-epimerase, EC 5.1.3.13
   dTDP-4-dehydro-6-deoxy-L-mannose(2-) <=> dTDP-4-dehydro-6-deoxy-alpha-D-glucose  (intracellular)
   Genes: SBO_0865 or MetaCyc_GJFL_862_MONOMER
   KEGG R06514

3. dTDPglucose 4,6-hydro-lyase, EC 4.2.1.46
   H2O + dTDP-4-dehydro-6-deoxy-alpha-D-glucose <=> dTDP-alpha-D-glucose  (intracellular)
   Genes: SBO_0868 or SBO_3799 or MetaCyc_GJFL_3796_MONOMER or MetaCyc_GJFL_865_MONOMER
   KEGG R06513

4. dTTP:alpha-D-glucose-1-phosphate thymidylyltransferase, EC 2.7.7.24, 2.7.7.33
   H(+) + diphosphate(3-) + dTDP-alpha-D-glucose <=> H(+) + dTTP(3-) + alpha-D-glucose 1-phosphate(2-)  (intracellular)
   Genes: SBO_0866 or SBO_3800 or MetaCyc_GJFL_863_MONOMER or MetaCyc_GJFL_3797_MONOMER
   KEGG R02328